Purine metabolism (De novo) in an organism or community that the file does not name
Subsystem of 868_or_mb1_mdr_rdr_dp_mb2_lib_bz_fix (JorgeAEP/JorgeEspejel_MasterThesis), a genome-scale metabolic model of an organism or community that the file does not name. It holds 3 reactions and 4 genes.
The model file names no subsystems; reactions are grouped by the subsystem or pathway that their identifiers have in BiGG, VMH, KEGG or MetaCyc, so a group may be only a fragment of its pathway.

reaction | equation | compartment | EC | gene rule | PMID
PPRGL: Phosphoribosylamine---glycine ligase | ATP + Glycine + 5-Phospho-beta-D-ribosylamine ⇌ ADP + N1-(5-Phospho-D-ribosyl)glycinamide + H+ + Phosphate | cytosol | 6.3.4.13 | NCJNGA_02363 | -
PRFGCL: Phosphoribosylformylglycinamidine cyclo-ligase | ATP + 2-(Formamido)-N1-(5-phospho-D-ribosyl)acetamidine → ADP + 5-amino-1-(5-phospho-D-ribosyl)imidazole + H+ + Phosphate | cytosol | 6.3.3.1 | NCJNGA_02342 | -
AIRC1: Phosphoribosylaminoimidazole carboxylase  ATP dependent | 5-amino-1-(5-phospho-D-ribosyl)imidazole + ATP + CO2 + H2O → 5-amino-1-(5-phospho-D-ribosyl)imidazole-4-carboxylate + ADP + 2 H+ + Phosphate | cytosol | - | NCJNGA_01406 or (NCJNGA_01406 and NCJNGA_01407) | -

Genes: NCJNGA_01406, NCJNGA_01407, NCJNGA_02363, NCJNGA_02342